One subsystem of 1362_or_mb1_mdr_rdr_dp_mb2_lib_bz_fix (JorgeAEP/JorgeEspejel_MasterThesis), a genome-scale metabolic model of an organism or community that the file does not name: 11 reactions and 11 genes.
The model file names no subsystems; reactions are grouped by the subsystem or pathway that their identifiers have in BiGG, VMH, KEGG or MetaCyc, so a group may be only a fragment of its pathway.

reaction | equation | compartment | EC | gene rule | PMID
3-HYDROXYBUTYRATE-DEHYDROGENASE-RXN | (R)-3-Hydroxybutanoate + Nicotinamide adenine dinucleotide ⇌ Acetoacetate + H+ + Nicotinamide adenine dinucleotide - reduced | cytosol | 1.1.1.30 | EBJKAJ_00362 or EBJKAJ_03830 | -
Butanol synthase | Butanal + H+ + Nicotinamide adenine dinucleotide - reduced ⇌ 1-Butanol + Nicotinamide adenine dinucleotide | cytosol | 1.1.1.- | EBJKAJ_00288 or EBJKAJ_01138 or EBJKAJ_01446 or EBJKAJ_02410 or EBJKAJ_03545 | -
Butanol synthase (NADPH) | Butanal + H+ + Nicotinamide adenine dinucleotide phosphate - reduced → 1-Butanol + Nicotinamide adenine dinucleotide phosphate | cytosol | 1.1.1.-, 1.1.1.1, 1.1.1.188, 1.1.1.2, 1.1.1.21 | - | -
HCO3 equilibration reaction | CO2 + H2O ⇌ H+ + Bicarbonate | cytosol | 4.2.1.1 | EBJKAJ_03141 (can also be spontaneous) | -
T2ECR | Crotonoyl-CoA + H+ + Nicotinamide adenine dinucleotide phosphate - reduced → Butanoyl-CoA + Nicotinamide adenine dinucleotide phosphate | cytosol | - | EBJKAJ_03121 | -
VACOAI_2 | 4 H+ + Vinylacetyl-CoA ⇌ Crotonyl-CoA | cytosol | - | - | -
Acetoin dehydrogenase | R Acetoin + Nicotinamide adenine dinucleotide → Diacetyl + H+ + Nicotinamide adenine dinucleotide - reduced | cytosol | 1.1.1.303 | EBJKAJ_01188 | -
ACTD_1 | Diacetyl + Nicotinamide adenine dinucleotide - reduced + H+ → R Acetoin + Nicotinamide adenine dinucleotide | cytosol | - | EBJKAJ_00890 | -
Acetoin dehydrogenase | R Acetoin + Nicotinamide adenine dinucleotide phosphate → Diacetyl + H+ + Nicotinamide adenine dinucleotide phosphate - reduced | cytosol | - | EBJKAJ_01188 | -
SAOR | Diacetyl + Nicotinamide adenine dinucleotide - reduced + H+ → S-acetoin + Nicotinamide adenine dinucleotide | cytosol | - | EBJKAJ_00890 | -
ARSR | R Acetoin ⇌ S-acetoin | cytosol | - | - | -

Genes: EBJKAJ_01188, EBJKAJ_00890, EBJKAJ_00362, EBJKAJ_03830, EBJKAJ_00288, EBJKAJ_01138, EBJKAJ_01446, EBJKAJ_02410, EBJKAJ_03545, EBJKAJ_03141, EBJKAJ_03121

Subsystem: Butanoate metabolism